Cardiolipin Biosynthesis CL(i-12:0/a-13:0/i-24:0/i-12:0) (SMP0049755, PW050663)

Organism: Homo sapiens
Category: Disease

Summary:
Cardiolipin (CL) is an important component of the inner mitochondrial membrane where it constitutes about 20% of the total lipid composition. It is essential for the optimal function of numerous enzymes that are involved in mitochondrial energy metabolism. (Wikipedia) Cardiolipin biosynthesis occurs mainly in the mitochondria, but there also exists an alternative synthesis route for CDP-diacylglycerol that takes place in the endoplasmic reticulum. This second route may supplement this pathway. All membrane-localized enzymes are coloured dark green in the image. First, dihydroxyacetone phosphate (or glycerone phosphate) from glycolysis is used by the cytosolic enzyme glycerol-3-phosphate dehydrogenase [NAD(+)] to synthesize sn-glycerol 3-phosphate. Second, the mitochondrial outer membrane enzyme glycerol-3-phosphate acyltransferase esterifies an acyl-group to the sn-1 position of sn-glycerol 3-phosphate to form 1-acyl-sn-glycerol 3-phosphate (lysophosphatidic acid or LPA). Third, the enzyme 1-acyl-sn-glycerol-3-phosphate acyltransferase converts LPA into phosphatidic acid (PA or 1,2-diacyl-sn-glycerol 3-phosphate) by esterifying an acyl-group to the sn-2 position of the glycerol backbone. PA is then transferred to the inner mitochondrial membrane to continue cardiolipin synthesis. Fourth, magnesium-dependent phosphatidate cytidylyltransferase catalyzes the conversion of PA into CDP-diacylglycerol. Fifth, CDP-diacylglycerol--glycerol-3-phosphate 3-phosphatidyltransferase synthesizes phosphatidylglycerophosphate (PGP). Sixth, phosphatidylglycerophosphatase and protein-tyrosine phosphatase dephosphorylates PGP to form phosphatidylglycerol (PG). Last, cardiolipin synthase catalyzes the synthesis of cardiolipin by transferring a phosphatidyl group from a second CDP-diacylglycerol to PG. It requires a divalent metal cation cofactor. Newly synthesized cardiolipins undergo remodeling, a process carried out by the enzyme tafazzin. A mutated tafazzin gene disrupts this post-synthetic remodeling and causes Barth syndrome (BTHS), an X-linked human disease (PMID: 16973164). BTHS patients seem to lack acyl specificity and consequently, many potential cardiolipin species can exist (PMID: 16226238).

Proteins:
Phosphatidate cytidylyltransferase 2 (CDS2, O95674); Cardiolipin synthase (CRLS1, Q9UJA2); CDP-diacylglycerol--glycerol-3-phosphate 3-phosphatidyltransferase, mitochondrial (PGS1, Q32NB8); Glycerol-3-phosphate acyltransferase 1, mitochondrial (GPAM, Q9HCL2); Glycerol-3-phosphate dehydrogenase [NAD(+)], cytoplasmic (GPD1, P21695); Phosphatidylglycerophosphatase and protein-tyrosine phosphatase 1 (PTPMT1, Q8WUK0); 1-acyl-sn-glycerol-3-phosphate acyltransferase epsilon (AGPAT5, Q9NUQ2)

Metabolites:
Anteisotridecanoyl-CoA; CDP-DG(i-12:0/a-13:0); CDP-DG(i-24:0/i-12:0); CL(i-12:0/a-13:0/i-24:0/i-12:0); Coenzyme A; Cytidine monophosphate; Cytidine triphosphate; Dihydroxyacetone phosphate; Glycerol 3-phosphate; Hydrogen Ion; Isododecanoyl-CoA; LPA(i-12:0/0:0); NAD; NADH; PA(i-12:0/a-13:0); PG(i-12:0/a-13:0); PGP(i-12:0/a-13:0); Phosphate; Pyrophosphate; Water

Reactions:
1. NADH + Dihydroxyacetone phosphate + Hydrogen Ion => NAD + Glycerol 3-phosphate; catalysed by Glycerol-3-phosphate dehydrogenase [NAD(+)], cytoplasmic (GPD1)
2. Isododecanoyl-CoA + Glycerol 3-phosphate => Coenzyme A + LPA(i-12:0/0:0); catalysed by Glycerol-3-phosphate acyltransferase 1, mitochondrial (GPAM)
3. LPA(i-12:0/0:0) + Anteisotridecanoyl-CoA => Coenzyme A + PA(i-12:0/a-13:0); catalysed by 1-acyl-sn-glycerol-3-phosphate acyltransferase epsilon (AGPAT5)
4. Cytidine triphosphate + PA(i-12:0/a-13:0) => CDP-DG(i-12:0/a-13:0) + Pyrophosphate; catalysed by Phosphatidate cytidylyltransferase 2 (CDS2); EC 2.7.7.41
5. CDP-DG(i-12:0/a-13:0) + Glycerol 3-phosphate => Cytidine monophosphate + PGP(i-12:0/a-13:0); catalysed by CDP-diacylglycerol--glycerol-3-phosphate 3-phosphatidyltransferase, mitochondrial (PGS1); EC 2.7.8.5
6. Water + PGP(i-12:0/a-13:0) => PG(i-12:0/a-13:0) + Phosphate; catalysed by Phosphatidylglycerophosphatase and protein-tyrosine phosphatase 1 (PTPMT1)
7. CDP-DG(i-24:0/i-12:0) + PG(i-12:0/a-13:0) => Cytidine monophosphate + CL(i-12:0/a-13:0/i-24:0/i-12:0); catalysed by Cardiolipin synthase (CRLS1)

Linked pathways:
Glycolysis via Dihydroxyacetone phosphate

References:
PMID 16678169, PMID 21173190, PMID 22409430, PMID 18238778, PMID 16460752, PMID 24549054, PMID 7772607, PMID 14702039, PMID 17974005